Valine, leucine and isoleucine biosynthesis in Blautia sp. CAG:237
Subsystem of 1262755.0 (lanl/friendlyNets), a genome-scale metabolic model of Blautia sp. CAG:237. It holds 10 reactions and 12 genes.
The model file names no subsystems; reactions are grouped by the subsystem or pathway that their identifiers have in BiGG, VMH, KEGG or MetaCyc, so a group may be only a fragment of its pathway.

1. acetyl-CoA:3-methyl-2-oxobutanoate C-acetyltransferase (thioester-hydrolysing, carboxymethyl-forming), EC 2.3.3.13, 4.1.3.12
   H2O + Acetyl-CoA + 3-Methyl-2-oxobutanoate -> 2-Isopropylmalate + CoA + H+  (cytosol)
   Genes: CDB78279.1

2. 2-Isopropylmalate hydro-lyase, EC 4.2.1.33
   2-Isopropylmalate <-> H2O + 2-Isopropylmaleate  (cytosol)
   Genes: CDB76653.1 or CDB76655.1 or ((CDB76654.1 or CDB76652.1) and (CDB76653.1 or CDB76655.1)) or CDB76654.1 or CDB76652.1

3. 3-Isopropylmalate hydro-lyase, EC 4.2.1.33
   3-Isopropylmalate <-> 2-Isopropylmaleate + H2O  (cytosol)
   Genes: CDB76653.1 or CDB76655.1 or ((CDB76654.1 or CDB76652.1) and (CDB76653.1 or CDB76655.1)) or CDB76654.1 or CDB76652.1

4. (R)-2,3-Dihydroxy-3-methylpentanoate:NADP+ oxidoreductase (isomerizing), EC 1.1.1.86
   2,3-Dihydroxy-3-methylvalerate + NADP <-> (R)-3-Hydroxy-3-methyl-2-oxopentanoate + NADPH + H+  (cytosol)
   Genes: CDB76770.1

5. 3-Isopropylmalate:NAD+ oxidoreductase, EC 1.1.1.85
   NAD + 3-Isopropylmalate <-> 2-isopropyl-3-oxosuccinate + NADH + H+  (cytosol)
   Genes: CDB76544.1

6. 2-Oxo-4-methyl-3-carboxypentanoate decarboxylation
   H+ + 2-isopropyl-3-oxosuccinate -> CO2 + 4MOP  (cytosol)

7. (R)-2,3-Dihydroxy-3-methylpentanoate hydro-lyase, EC 4.2.1.9
   2,3-Dihydroxy-3-methylvalerate -> H2O + 3MOP  (cytosol)
   Genes: CDB76545.1

8. (2R,3S)-3-methylmalate:NAD+ oxidoreductase, EC 1.1.1.85
   NADH + CO2 + 2-Oxobutyrate <-> D-erythro-3-Methylmalate + NAD  (cytosol)
   Genes: CDB76544.1

9. (R)-2,3-Dihydroxy-3-methylbutanoate:NADP+ oxidoreductase (isomerizing), EC 1.1.1.86
   NADP + 2,3-Dihydroxy-isovalerate <-> 2-Oxo-3-hydroxyisovalerate + NADPH + H+  (cytosol)
   Genes: CDB76770.1

10. pyruvate:2-oxobutanoate acetaldehydetransferase (decarboxylating), EC 2.2.1.6
   Pyruvate + H+ + 2-Oxobutyrate -> 2-Aceto-2-hydroxybutanoate + CO2  (cytosol)
   Genes: CDB76546.1 or CDB77662.1 or CDB76769.1 or CDB77661.1